Fatty acid synthesis in Bacillus atrophaeus str Dugway (part 2 of 2)
Subsystem of AGORA2 Bacillus atrophaeus str Dugway, a genome-scale metabolic model of Bacillus atrophaeus str Dugway, version 2.01. It holds 145 reactions and 30 genes.

reaction | equation | compartment | EC | gene rule | PMID
3OAS12M13: 12-methyl-tridecanoyl-ACPmalonyl-[acyl-carrier-protein] C-acyltransferase (decarboxylating) | 12-methyl-tridecanoyl-ACP + proton + Malonyl-[acyl-carrier protein] => 14-methyl-3-oxo-pentadecanoyl-ACP + acyl carrier protein + Carbon dioxide | cytosol | 2.3.1.41 | (BATR_RS16000 or BATR_RS16535) and (BATR_RS15995 or BATR_RS04525) | -
3OAR14M15: 14-methyl-3-oxo-pentadecanoyl-ACPNADP+ oxidoreductase | 14-methyl-3-oxo-pentadecanoyl-ACP + proton + Nicotinamide adenine dinucleotide phosphate - reduced <=> 14-methyl-3-hydroxy-pentadecanoyl-ACP + Nicotinamide adenine dinucleotide phosphate | cytosol | 1.1.1.100 | BATR_RS13555 or BATR_RS09880 or BATR_RS04515 or BATR_RS02865 or BATR_RS16695 | -
EAR12M13x: 12-methyl-trans-tridec-2-enoyl-ACPNAD+ oxidoreductase (A-specific) | 12-methyl-trans-tridec-2-enoyl-ACP + proton + Nicotinamide adenine dinucleotide - reduced => 12-methyl-tridecanoyl-ACP + Nicotinamide adenine dinucleotide | cytosol | 1.3.1.9 | BATR_RS15795 | -
EAR140x: enoyl-[acyl-carrier-protein] reductase (NADH) (n-C14:0) | proton + Nicotinamide adenine dinucleotide - reduced + trans-Tetradec-2-enoyl-[acyl-carrier protein] => Myristoyl-ACP (n-C14:0ACP) + Nicotinamide adenine dinucleotide | cytosol | 1.3.1.9 | BATR_RS15795 | -
3OAS160: 3-oxoacyl-[acyl-carrier-protein] synthase (n-C16:0) | proton + Malonyl-[acyl-carrier protein] + Myristoyl-ACP (n-C14:0ACP) => 3-Oxohexadecanoyl-[acyl-carrier protein] + acyl carrier protein + Carbon dioxide | cytosol | 2.3.1.41 | (BATR_RS15995 or BATR_RS04525) and (BATR_RS16535 or BATR_RS16000) | -
3OAR160: 3-oxoacyl-[acyl-carrier-protein] reductase (n-C16:0) | 3-Oxohexadecanoyl-[acyl-carrier protein] + proton + Nicotinamide adenine dinucleotide phosphate - reduced <=> R-3-hydroxypalmitoyl-[acyl-carrier protein] + Nicotinamide adenine dinucleotide phosphate | cytosol | 1.1.1.100 | BATR_RS02865 or BATR_RS16695 or BATR_RS04515 or BATR_RS09880 or BATR_RS13555 | -
EAR140y: enoyl-[acyl-carrier-protein] reductase (NADPH) (n-C14:0) | proton + Nicotinamide adenine dinucleotide phosphate - reduced + trans-Tetradec-2-enoyl-[acyl-carrier protein] => Myristoyl-ACP (n-C14:0ACP) + Nicotinamide adenine dinucleotide phosphate | cytosol | 1.3.1.10 | BATR_RS11290 | -
EAR14M15: 14mtpentdec2eACP[c][e]:nad[c]P+ oxidoreductase (A-specific) | 14-methyl-trans-pentadec-2-enoyl-ACP + proton + Nicotinamide adenine dinucleotide phosphate - reduced => 14-methyl-pentadecanoyl-ACP + Nicotinamide adenine dinucleotide phosphate | cytosol | 1.3.1.10 | BATR_RS11290 | -
EAR14M15x: 14-methyl-trans-pentadec-2-enoyl-ACPNAD+ oxidoreductase (A-specific) | 14-methyl-trans-pentadec-2-enoyl-ACP + proton + Nicotinamide adenine dinucleotide - reduced => 14-methyl-pentadecanoyl-ACP + Nicotinamide adenine dinucleotide | cytosol | 1.3.1.9 | BATR_RS15795 | -
EAR160x: enoyl-[acyl-carrier-protein] reductase (NADH) (n-C16:0) | proton + Nicotinamide adenine dinucleotide - reduced + trans-Hexadec-2-enoyl-[acyl-carrier protein] => Nicotinamide adenine dinucleotide + Palmitoyl-ACP (n-C16:0ACP) | cytosol | 1.3.1.9 | BATR_RS15795 | -
3OAS180: 3-oxoacyl-[acyl-carrier-protein] synthase (n-C18:0) | proton + Malonyl-[acyl-carrier protein] + Palmitoyl-ACP (n-C16:0ACP) => 3-Oxooctadecanoyl-[acyl-carrier protein] + acyl carrier protein + Carbon dioxide | cytosol | 2.3.1.41 | (BATR_RS16000 or BATR_RS16535) and (BATR_RS15995 or BATR_RS04525) | -
3OAR180: 3-oxoacyl-[acyl-carrier-protein] reductase (n-C18:0) | 3-Oxooctadecanoyl-[acyl-carrier protein] + proton + Nicotinamide adenine dinucleotide phosphate - reduced <=> (R)-3-Hydroxyoctadecanoyl-[acyl-carrier protein] + Nicotinamide adenine dinucleotide phosphate | cytosol | 1.1.1.100 | BATR_RS09880 or BATR_RS13555 or BATR_RS16695 or BATR_RS02865 or BATR_RS04515 | -
EAR160y: enoyl-[acyl-carrier-protein] reductase (NADPH) (n-C16:0) | proton + Nicotinamide adenine dinucleotide phosphate - reduced + trans-Hexadec-2-enoyl-[acyl-carrier protein] => Nicotinamide adenine dinucleotide phosphate + Palmitoyl-ACP (n-C16:0ACP) | cytosol | 1.3.1.10 | BATR_RS11290 | -
EAR180x: enoyl-[acyl-carrier-protein] reductase (NADH) (n-C18:0) | proton + Nicotinamide adenine dinucleotide - reduced + trans-octadec-2-enoyl-[acyl-carrier protein] => Nicotinamide adenine dinucleotide + Octadecanoyl-ACP (n-C18:0ACP) | cytosol | 1.3.1.9 | BATR_RS15795 | -
EAR180y: enoyl-[acyl-carrier-protein] reductase (NADPH) (n-C18:0) | proton + Nicotinamide adenine dinucleotide phosphate - reduced + trans-octadec-2-enoyl-[acyl-carrier protein] => Nicotinamide adenine dinucleotide phosphate + Octadecanoyl-ACP (n-C18:0ACP) | cytosol | 1.3.1.10 | BATR_RS11290 | -
EAR40x: enoyl-[acyl-carrier-protein] reductase (NADH) (n-C4:0) | But-2-enoyl-[acyl-carrier protein] + proton + Nicotinamide adenine dinucleotide - reduced => Butyryl-ACP (n-C4:0ACP) + Nicotinamide adenine dinucleotide | cytosol | 1.3.1.9 | BATR_RS15795 | -
3OAS60: 3-oxoacyl-[acyl-carrier-protein] synthase (n-C6:0) | Butyryl-ACP (n-C4:0ACP) + proton + Malonyl-[acyl-carrier protein] => 3-Oxohexanoyl-[acyl-carrier protein] + acyl carrier protein + Carbon dioxide | cytosol | 2.3.1.41 | (BATR_RS15995 or BATR_RS04525) and (BATR_RS16535 or BATR_RS16000) | -
3OAR60: 3-oxoacyl-[acyl-carrier-protein] reductase (n-C6:0) | 3-Oxohexanoyl-[acyl-carrier protein] + proton + Nicotinamide adenine dinucleotide phosphate - reduced <=> (R)-3-Hydroxyhexanoyl-[acyl-carrier protein] + Nicotinamide adenine dinucleotide phosphate | cytosol | 1.1.1.100 | BATR_RS04515 or BATR_RS16695 or BATR_RS02865 or BATR_RS13555 or BATR_RS09880 | -
EAR40y: enoyl-[acyl-carrier-protein] reductase (NADPH) (n-C4:0) | But-2-enoyl-[acyl-carrier protein] + proton + Nicotinamide adenine dinucleotide phosphate - reduced => Butyryl-ACP (n-C4:0ACP) + Nicotinamide adenine dinucleotide phosphate | cytosol | 1.3.1.10 | BATR_RS11290 | -
EAR4M5: 4mtpent2eACP[c][e]:nad[c]P+ oxidoreductase (A-specific) | 4-methyl-trans-pent-2-enoyl-ACP + proton + Nicotinamide adenine dinucleotide phosphate - reduced => 4-methyl-pentanoyl-ACP + Nicotinamide adenine dinucleotide phosphate | cytosol | 1.3.1.10 | BATR_RS11290 | -
3OAS4M5: 4-methyl-pentanoyl-ACPmalonyl-[acyl-carrier-protein] C-acyltransferase (decarboxylating) | 4-methyl-pentanoyl-ACP + proton + Malonyl-[acyl-carrier protein] => 6-methyl-3-oxo-heptanoyl-ACP + acyl carrier protein + Carbon dioxide | cytosol | 2.3.1.41 | (BATR_RS04525 or BATR_RS15995) and (BATR_RS16535 or BATR_RS16000) | -
3OAR6M7: 6-methyl-3-oxo-heptanoyl-ACPNADP+ oxidoreductase | 6-methyl-3-oxo-heptanoyl-ACP + proton + Nicotinamide adenine dinucleotide phosphate - reduced <=> 6-methyl-3-hydroxy-heptanoyl-ACP + Nicotinamide adenine dinucleotide phosphate | cytosol | 1.1.1.100 | BATR_RS09880 or BATR_RS13555 or BATR_RS02865 or BATR_RS16695 or BATR_RS04515 | -
EAR4M5x: 4-methyl-trans-pent-2-enoyl-ACPNAD+ oxidoreductase (A-specific) | 4-methyl-trans-pent-2-enoyl-ACP + proton + Nicotinamide adenine dinucleotide - reduced => 4-methyl-pentanoyl-ACP + Nicotinamide adenine dinucleotide | cytosol | 1.3.1.9 | BATR_RS15795 | -
EAR60x: enoyl-[acyl-carrier-protein] reductase (NADH) (n-C6:0) | proton + Nicotinamide adenine dinucleotide - reduced + trans-Hex-2-enoyl-[acyl-carrier protein] => Hexanoyl-ACP (n-C6:0ACP) + Nicotinamide adenine dinucleotide | cytosol | 1.3.1.9 | BATR_RS15795 | -
3OAS80: 3-oxoacyl-[acyl-carrier-protein] synthase (n-C8:0) | proton + Hexanoyl-ACP (n-C6:0ACP) + Malonyl-[acyl-carrier protein] => 3-Oxooctanoyl-[acyl-carrier protein] + acyl carrier protein + Carbon dioxide | cytosol | 2.3.1.41 | (BATR_RS16535 or BATR_RS16000) and (BATR_RS04525 or BATR_RS15995) | -
3OAR80: 3-oxoacyl-[acyl-carrier-protein] reductase (n-C8:0) | 3-Oxooctanoyl-[acyl-carrier protein] + proton + Nicotinamide adenine dinucleotide phosphate - reduced <=> (R)-3-Hydroxyoctanoyl-[acyl-carrier protein] + Nicotinamide adenine dinucleotide phosphate | cytosol | 1.1.1.100 | BATR_RS04515 or BATR_RS02865 or BATR_RS16695 or BATR_RS13555 or BATR_RS09880 | -
EAR60y: enoyl-[acyl-carrier-protein] reductase (NADPH) (n-C6:0) | proton + Nicotinamide adenine dinucleotide phosphate - reduced + trans-Hex-2-enoyl-[acyl-carrier protein] => Hexanoyl-ACP (n-C6:0ACP) + Nicotinamide adenine dinucleotide phosphate | cytosol | 1.3.1.10 | BATR_RS11290 | -
EAR6M7: 6mthept2eACP[c][e]:nad[c]P+ oxidoreductase (A-specific) | 6-methyl-trans-hept-2-enoyl-ACP + proton + Nicotinamide adenine dinucleotide phosphate - reduced => 6-methyl-heptanoyl-ACP + Nicotinamide adenine dinucleotide phosphate | cytosol | 1.3.1.10 | BATR_RS11290 | -
3OAS6M7: 6-methyl-heptanoyl-ACPmalonyl-[acyl-carrier-protein] C-acyltransferase (decarboxylating) | 6-methyl-heptanoyl-ACP + proton + Malonyl-[acyl-carrier protein] => 8-methyl-3-oxo-nonanoyl-ACP + acyl carrier protein + Carbon dioxide | cytosol | 2.3.1.41 | (BATR_RS04525 or BATR_RS15995) and (BATR_RS16000 or BATR_RS16535) | -
3OAR8M9: 8-methyl-3-oxo-nonanoyl-ACPNADP+ oxidoreductase | 8-methyl-3-oxo-nonanoyl-ACP + proton + Nicotinamide adenine dinucleotide phosphate - reduced <=> 8-methyl-3-hydroxy-nonanoyl-ACP + Nicotinamide adenine dinucleotide phosphate | cytosol | 1.1.1.100 | BATR_RS04515 or BATR_RS16695 or BATR_RS02865 or BATR_RS13555 or BATR_RS09880 | -
EAR6M7x: 6-methyl-trans-hept-2-enoyl-ACPNAD+ oxidoreductase (A-specific) | 6-methyl-trans-hept-2-enoyl-ACP + proton + Nicotinamide adenine dinucleotide - reduced => 6-methyl-heptanoyl-ACP + Nicotinamide adenine dinucleotide | cytosol | 1.3.1.9 | BATR_RS15795 | -
EAR80x: enoyl-[acyl-carrier-protein] reductase (NADH) (n-C8:0) | proton + Nicotinamide adenine dinucleotide - reduced + trans-Oct-2-enoyl-[acyl-carrier protein] => Nicotinamide adenine dinucleotide + Octanoyl-ACP (n-C8:0ACP) | cytosol | 1.3.1.9 | BATR_RS15795 | -
3OAS100: 3-oxoacyl-[acyl-carrier-protein] synthase (n-C10:0) | proton + Malonyl-[acyl-carrier protein] + Octanoyl-ACP (n-C8:0ACP) => 3-Oxodecanoyl-[acyl-carrier protein] + acyl carrier protein + Carbon dioxide | cytosol | 2.3.1.41 | (BATR_RS04525 or BATR_RS15995) and (BATR_RS16535 or BATR_RS16000) | -
3OAR100: 3-oxoacyl-[acyl-carrier-protein] reductase (n-C10:0) | 3-Oxodecanoyl-[acyl-carrier protein] + proton + Nicotinamide adenine dinucleotide phosphate - reduced <=> (R)-3-Hydroxydecanoyl-[acyl-carrier protein] + Nicotinamide adenine dinucleotide phosphate | cytosol | 1.1.1.100 | BATR_RS02865 or BATR_RS16695 or BATR_RS04515 or BATR_RS09880 or BATR_RS13555 | -
EAR80y: enoyl-[acyl-carrier-protein] reductase (NADPH) (n-C8:0) | proton + Nicotinamide adenine dinucleotide phosphate - reduced + trans-Oct-2-enoyl-[acyl-carrier protein] => Nicotinamide adenine dinucleotide phosphate + Octanoyl-ACP (n-C8:0ACP) | cytosol | 1.3.1.10 | BATR_RS11290 | -
EAR8M9: 8mtnon2eACP[c][e]:nad[c]P+ oxidoreductase (A-specific) | 8-methyl-trans-non-2-enoyl-ACP + proton + Nicotinamide adenine dinucleotide phosphate - reduced => 8-methyl-nonanoyl-ACP + Nicotinamide adenine dinucleotide phosphate | cytosol | 1.3.1.10 | BATR_RS11290 | -
3OAS8M9: 8-methyl-nonanoyl-ACPmalonyl-[acyl-carrier-protein] C-acyltransferase (decarboxylating) | 8-methyl-nonanoyl-ACP + proton + Malonyl-[acyl-carrier protein] => 10-methyl-3-oxo-undecanoyl-ACP + acyl carrier protein + Carbon dioxide | cytosol | 2.3.1.41 | (BATR_RS16000 or BATR_RS16535) and (BATR_RS04525 or BATR_RS15995) | -
3OAR10M11: 10-methyl-3-oxo-undecanoyl-ACPNADP+ oxidoreductase | 10-methyl-3-oxo-undecanoyl-ACP + proton + Nicotinamide adenine dinucleotide phosphate - reduced <=> 10-methyl-3-hydroxy-undecanoyl-ACP + Nicotinamide adenine dinucleotide phosphate | cytosol | 1.1.1.100 | BATR_RS02865 or BATR_RS16695 or BATR_RS04515 or BATR_RS09880 or BATR_RS13555 | -
EAR8M9x: 8-methyl-trans-non-2-enoyl-ACPNAD+ oxidoreductase (A-specific) | 8-methyl-trans-non-2-enoyl-ACP + proton + Nicotinamide adenine dinucleotide - reduced => 8-methyl-nonanoyl-ACP + Nicotinamide adenine dinucleotide | cytosol | 1.3.1.9 | BATR_RS15795 | -
ECOAH12: 3-hydroxyacyl-CoA dehydratase (3-hydroxyisobutyryl-CoA) | 2-Methylprop-2-enoyl-CoA + Water => (S)-3-Hydroxyisobutyryl-CoA | cytosol | 4.2.1.17 | WP_003328842.1 or BATR_RS15520 or BATR_RS10495 or WP_003327763.1 or WP_003328841.1 or WP_003327703.1 or WP_003325180.1 | -
ECOAH1R: 3-hydroxyacyl-CoA ((R)-3-hydroxybutanoyl-CoA) | (R)-3-hydroxybutanoyl-CoA(4-) <=> crotonoyl-CoA(4-) + Water | cytosol | 4.2.1.55 | WP_003328767.1 | -
ECOAH1: 3-hydroxyacyl-CoA dehydratase (3-hydroxybutanoyl-CoA) | (S)-3-hydroxybutanoyl-CoA(4-) <=> crotonoyl-CoA(4-) + Water | cytosol | 4.2.1.17 | WP_003325180.1 or WP_003327703.1 or BATR_RS10495 or WP_003327763.1 or WP_003328841.1 or BATR_RS15520 or WP_003328842.1 | -
ECOAH9: 2-Methylprop-2-enoyl-CoA (2-Methylbut-2-enoyl-CoA) | 2-methylcrotonoyl-CoA(4-) + Water <=> (2S,3S)-3-hydroxy-2-methylbutanoyl-CoA(4-) | cytosol | 4.2.1.17 | (WP_003328842.1 or BATR_RS15520 or WP_003327763.1 or WP_003328841.1 or BATR_RS10495 or WP_003327703.1 or WP_003325180.1) or BATR_RS03820 | -
HACD9: 3-hydroxyacyl-CoA dehydrogenase (2-Methylacetoacetyl-CoA) | (2S,3S)-3-hydroxy-2-methylbutanoyl-CoA(4-) + Nicotinamide adenine dinucleotide <=> 2-methylacetoacetyl-CoA(4-) + proton + Nicotinamide adenine dinucleotide - reduced | cytosol | 1.1.1.35 | (BATR_RS03820 and (BATR_RS03820 or WP_003327006.1)) or (WP_003327006.1 or BATR_RS03820) | -
FACOAL140i: Fatty-Acid- Coenzyme A Ligase (Tetradecanoate) | ATP + Coenzyme A + tetradecanoate (n-C14:0) => AMP + Diphosphate + Tetradecanoyl-CoA (n-C14:0CoA) | cytosol | 6.2.1.3 | WP_003327720.1 or BATR_RS10505 or BATR_RS20140 or BATR_RS16500 or BATR_RS05045 or WP_003325178.1 or BATR_RS14480 or BATR_RS00990 or BATR_RS20150 | -
FACOAL160i: C160 Fatty Acid Activation | ATP + Coenzyme A + Hexadecanoate (n-C16:0) => AMP + Palmitoyl-CoA (n-C16:0CoA) + Diphosphate | cytosol | 6.2.1.3 | BATR_RS10505 or WP_003327720.1 or BATR_RS20140 or BATR_RS05045 or BATR_RS16500 or BATR_RS14480 or WP_003325178.1 or BATR_RS00990 or BATR_RS20150 | -
FACOAL161: Fatty-Acid- Coenzyme A Ligase (Hexadecenoate) | ATP + Coenzyme A + Hexadecenoate (n-C16:1) <=> AMP + Hexadecenoyl-CoA (n-C16:1CoA) + Diphosphate | cytosol | - | BATR_RS20140 or BATR_RS10505 or WP_003327720.1 or BATR_RS05045 or BATR_RS16500 or BATR_RS00990 or WP_003325178.1 or BATR_RS14480 or BATR_RS20150 | -
FACOAL180i: C180 Fatty Acid Activation | ATP + Coenzyme A + octadecanoate (n-C18:0) => AMP + Diphosphate + Stearoyl-CoA (n-C18:0CoA) | cytosol | 6.2.1.3 | BATR_RS20140 or BATR_RS10505 or WP_003327720.1 or BATR_RS05045 or BATR_RS16500 or BATR_RS00990 or BATR_RS14480 or WP_003325178.1 or BATR_RS20150 | -
FACOAL181i: C181 Fatty Acid Activation | ATP + Coenzyme A + octadecenoate (n-C18:1) => AMP + Octadecenoyl-CoA (n-C18:1CoA) + Diphosphate | cytosol | 6.2.1.3 | BATR_RS05045 or BATR_RS16500 or WP_003327720.1 or BATR_RS10505 or BATR_RS20140 or BATR_RS20150 or BATR_RS14480 or WP_003325178.1 or BATR_RS00990 | -
FACOALAI15: fatty-acid--CoA ligase (ANTEISO15) | ATP + Coenzyme A + Fatty acid (Anteiso-C15:0) <=> fa4coa,Anteiso-C15:0 CoA Anteisopentadecanoyl-CoA + AMP + Diphosphate | cytosol | 6.2.1.3 | BATR_RS14480 or WP_003325178.1 or BATR_RS00990 or BATR_RS20150 or BATR_RS10505 or WP_003327720.1 or BATR_RS20140 or BATR_RS05045 or BATR_RS16500 | -
FACOALAI17: fatty-acid--CoA ligase (ANTEISO17) | ATP + Coenzyme A + Fatty acid (Anteiso-C17:0) <=> fa12coa,Anteiso-C17:0 CoA Anteisoheptadecanoyl-CoA + AMP + Diphosphate | cytosol | 6.2.1.3 | BATR_RS10505 or WP_003327720.1 or BATR_RS20140 or BATR_RS05045 or BATR_RS16500 or WP_003325178.1 or BATR_RS14480 or BATR_RS00990 or BATR_RS20150 | -
FACOALI14: fatty-acid--CoA ligase (ISO14) | ATP + Coenzyme A + Fatty acid (Iso-C14:0) <=> AMP + fa1coa,Iso-C14:0 CoA Isotetradecanoyl-CoA + Diphosphate | cytosol | 6.2.1.3 | BATR_RS20150 or BATR_RS14480 or WP_003325178.1 or BATR_RS00990 or BATR_RS16500 or BATR_RS05045 or WP_003327720.1 or BATR_RS10505 or BATR_RS20140 | -
FACOALI15: fatty-acid--CoA ligase (ISO15) | ATP + Coenzyme A + Fatty acid (Iso-C15:0) <=> AMP + fa3coa,Iso-C15:0 CoA Isopentadecanoyl-CoA + Diphosphate | cytosol | 6.2.1.3 | BATR_RS00990 or BATR_RS14480 or WP_003325178.1 or BATR_RS20150 or BATR_RS20140 or BATR_RS10505 or WP_003327720.1 or BATR_RS16500 or BATR_RS05045 | -
FACOALI16: fatty-acid--CoA ligase (ISO16) | ATP + Coenzyme A + Fatty acid (iso-C16:0) <=> AMP + fa6coa,Iso-C16:0 CoA Isohexadecanoyl-CoA + Diphosphate | cytosol | 6.2.1.3 | WP_003327720.1 or BATR_RS10505 or BATR_RS20140 or BATR_RS16500 or BATR_RS05045 or BATR_RS14480 or WP_003325178.1 or BATR_RS00990 or BATR_RS20150 | -
FACOALI17: fatty-acid--CoA ligase (ISO17) | ATP + Coenzyme A + Fatty acid (Iso-C17:0) <=> AMP + fa11coa, Iso-C17:0 CoA Isoheptadecanoyl-CoA + Diphosphate | cytosol | 6.2.1.3 | BATR_RS05045 or BATR_RS16500 or BATR_RS20140 or WP_003327720.1 or BATR_RS10505 or BATR_RS20150 or BATR_RS00990 or WP_003325178.1 or BATR_RS14480 | -
HACD1: 3-hydroxyacyl-CoA dehydrogenase (acetoacetyl-CoA) | Acetoacetyl-CoA + proton + Nicotinamide adenine dinucleotide - reduced <=> (S)-3-hydroxybutanoyl-CoA(4-) + Nicotinamide adenine dinucleotide | cytosol | 1.1.1.35 | ((WP_003327006.1 or BATR_RS03820) and BATR_RS03820) or (WP_003327006.1 or BATR_RS03820) | -
HACD2: 3-hydroxyacyl-CoA dehydrogenase (3-oxohexanoyl-CoA) | 3-Oxohexanoyl-CoA + proton + Nicotinamide adenine dinucleotide - reduced <=> (S)-3-Hydroxyhexanoyl-CoA + Nicotinamide adenine dinucleotide | cytosol | 1.1.1.35 | (BATR_RS03820 and (BATR_RS03820 or WP_003327006.1)) or (WP_003327006.1 or BATR_RS03820) | -
HACD3: 3-hydroxyacyl-CoA dehydrogenase (3-oxooctanoyl-CoA) | 3-Oxooctanoyl-CoA + proton + Nicotinamide adenine dinucleotide - reduced <=> (S)-3-Hydroxyoctanoyl-CoA + Nicotinamide adenine dinucleotide | cytosol | 1.1.1.35 | ((WP_003327006.1 or BATR_RS03820) and BATR_RS03820) or (WP_003327006.1 or BATR_RS03820) | -
ECOAH3: 3-hydroxyacyl-CoA dehydratase (3-hydroxyoctanoyl-CoA) | (S)-3-Hydroxyoctanoyl-CoA <=> Water + trans-Oct-2-enoyl-CoA | cytosol | 4.2.1.17 | WP_003325180.1 or WP_003327703.1 or BATR_RS10495 or WP_003328841.1 or WP_003327763.1 or BATR_RS15520 or WP_003328842.1 | -
HACD4: 3-hydroxyacyl-CoA dehydrogenase (3-oxodecanoyl-CoA) | 3-Oxodecanoyl-CoA + proton + Nicotinamide adenine dinucleotide - reduced <=> (S)-3-Hydroxydecanoyl-CoA + Nicotinamide adenine dinucleotide | cytosol | 1.1.1.35 | ((BATR_RS03820 or WP_003327006.1) and BATR_RS03820) or (BATR_RS03820 or WP_003327006.1) | -
ECOAH4: 3-hydroxyacyl-CoA dehydratase (3-hydroxydecanoyl-CoA) | (S)-3-Hydroxydecanoyl-CoA <=> trans-Dec-2-enoyl-CoA + Water | cytosol | 4.2.1.17 | WP_003328842.1 or BATR_RS15520 or WP_003328841.1 or WP_003327763.1 or BATR_RS10495 or WP_003327703.1 or WP_003325180.1 | -
HACD5: 3-hydroxyacyl-CoA dehydrogenase (3-oxododecanoyl-CoA) | 3-Oxododecanoyl-CoA + proton + Nicotinamide adenine dinucleotide - reduced <=> (S)-3-Hydroxydodecanoyl-CoA + Nicotinamide adenine dinucleotide | cytosol | 1.1.1.35 | ((BATR_RS03820 or WP_003327006.1) and BATR_RS03820) or (BATR_RS03820 or WP_003327006.1) | -
ECOAH5: 3-hydroxyacyl-CoA dehydratase (3-hydroxydodecanoyl-CoA) | (S)-3-Hydroxydodecanoyl-CoA <=> trans-Dodec-2-enoyl-CoA + Water | cytosol | 4.2.1.17 | WP_003325180.1 or WP_003327703.1 or BATR_RS10495 or WP_003327763.1 or WP_003328841.1 or BATR_RS15520 or WP_003328842.1 | -
HACD6: 3-hydroxyacyl-CoA dehydrogenase (3-oxotetradecanoyl-CoA) | 3-Oxotetradecanoyl-CoA + proton + Nicotinamide adenine dinucleotide - reduced <=> (S)-3-Hydroxytetradecanoyl-CoA + Nicotinamide adenine dinucleotide | cytosol | 1.1.1.35 | ((WP_003327006.1 or BATR_RS03820) and BATR_RS03820) or (BATR_RS03820 or WP_003327006.1) | -
ECOAH6: 3-hydroxyacyl-CoA dehydratase (3-hydroxytetradecanoyl-CoA) | (S)-3-Hydroxytetradecanoyl-CoA <=> Water + trans-Tetradec-2-enoyl-CoA | cytosol | 4.2.1.17 | WP_003327703.1 or WP_003325180.1 or WP_003328842.1 or BATR_RS15520 or WP_003328841.1 or WP_003327763.1 or BATR_RS10495 | -
HACD7: 3-hydroxyacyl-CoA dehydrogenase (3-oxohexadecanoyl-CoA) | 3-oxopalmitoyl-CoA(4-) + proton + Nicotinamide adenine dinucleotide - reduced <=> (S)-3-Hydroxyhexadecanoyl-CoA + Nicotinamide adenine dinucleotide | cytosol | 1.1.1.35 | (BATR_RS03820 and (WP_003327006.1 or BATR_RS03820)) or (WP_003327006.1 or BATR_RS03820) | -
ECOAH7: 3-hydroxyacyl-CoA dehydratase (3-hydroxyhexadecanoyl-CoA) | (S)-3-Hydroxyhexadecanoyl-CoA <=> Water + trans-Hexadec-2-enoyl-CoA | cytosol | 4.2.1.17 | WP_003328842.1 or BATR_RS15520 or BATR_RS10495 or WP_003328841.1 or WP_003327763.1 or WP_003327703.1 or WP_003325180.1 | -
HADPCOADH3: 3-hydroxyadipyl-CoA dehydrogenase (NADH) | (3S)-3-Hydroxyadipyl-CoA + Nicotinamide adenine dinucleotide => proton + Nicotinamide adenine dinucleotide - reduced + 3-Oxoadipyl-CoA | cytosol | 1.1.1.35 | (BATR_RS03820 and (BATR_RS03820 or WP_003327006.1)) or (WP_003327006.1 or BATR_RS03820) | -
KAS14: beta-ketoacyl-ACP synthase | Acetyl-ACP + proton + Malonyl-[acyl-carrier protein] => acyl carrier protein + Acetoacetyl-ACP + Carbon dioxide | cytosol | 2.3.1.41 | (BATR_RS15995 or BATR_RS04525) and (BATR_RS16535 or BATR_RS16000) | -
3OAR40: 3-oxoacyl-[acyl-carrier-protein] reductase (n-C4:0) | Acetoacetyl-ACP + proton + Nicotinamide adenine dinucleotide phosphate - reduced <=> (3R)-3-Hydroxyacyl-[acyl-carrier protein] + Nicotinamide adenine dinucleotide phosphate | cytosol | 1.1.1.100 | BATR_RS09880 or BATR_RS13555 or BATR_RS16695 or BATR_RS02865 or BATR_RS04515 | -